Path2Models BMID000000141420: Ethylbenzene degradation
Organism: Pseudonocardia dioxanivorans (strain ATCC 55486 / DSM 44775 / JCM 13855 / CB1190)
2 reactions and 9 genes.
The model assigns no subsystems; reactions are grouped by the KEGG pathway of their KEGG reaction, so a group may be only a fragment of its pathway. Arrows are two-way because the pipeline did not curate directions.

1. R05506 (MNXR59866_i), EC 2.3.1.-, 2.3.1.16
   CoA + 3-oxo-3-phenylpropionyl-CoA <=> acetyl-CoA(4-) + benzoyl-CoA  (intracellular)
   Genes: Psed_1553 or Psed_2572 or Psed_2633 or Psed_4000 or Psed_4924 or Psed_5500

2. R05440 (MNXR16109_i), EC 1.14.12.-
   H(+) + NADH(2-) + ethylbenzene + dioxygen <=> cis-1,2-dihydro-3-ethylcatechol + NAD(+)  (intracellular)
   Genes: Psed_0810 or Psed_1441 or Psed_4208